Butanoate metabolism in Candidatus Portiera aleyrodidarum TV
Subsystem of Path2Models BMID000000142825, a genome-scale metabolic model of Candidatus Portiera aleyrodidarum TV. It holds 3 reactions and 5 genes.
The model assigns no subsystems; reactions are grouped by the KEGG pathway of their KEGG reaction, so a group may be only a fragment of its pathway. Arrows are two-way because the pipeline did not curate directions.

- H(+) + 2 pyruvate ⇌ CO(2) + 2-acetyllactate in the intracellular. pyruvate:pyruvate acetaldehydetransferase (decarboxylating) (EC 2.2.1.6, 4.1.3.18), encoded by PalTV_097 or PalTV_098.
- H(+) + CO(2) + reduced ferredoxin + acetyl-CoA(4-) ⇌ CoA + oxidized ferredoxin + pyruvate in the intracellular. pyruvate:ferredoxin 2-oxidoreductase (CoA-acetylating) (EC 1.2.7.-, 1.2.7.1), encoded by PalTV_075 or PalTV_167 or PalTV_168.
- CoA + pyruvate ⇌ acetyl-CoA(4-) + formate in the intracellular. Acetyl-CoA:formate C-acetyltransferase (EC 1.97.1.4, 2.3.1.54), encoded by PalTV_075 or PalTV_167 or PalTV_168.

Genes: PalTV_097, PalTV_098, PalTV_075, PalTV_167, PalTV_168